Path2Models BMID000000142582: Galactose metabolism
Organism: Bartonella quintana RM-11
2 reactions and 2 genes.
The model assigns no subsystems; reactions are grouped by the KEGG pathway of their KEGG reaction, so a group may be only a fragment of its pathway. Arrows are two-way because the pipeline did not curate directions.

reaction | equation | compartment | EC | gene rule | PMID
alpha-D-Glucose 1-phosphate 1,6-phosphomutase | alpha-D-glucose 6-phosphate(2-) <-> alpha-D-glucose 1-phosphate(2-) | intracellular | 5.4.2.10, 5.4.2.2, 5.4.2.5, 5.4.2.6, 5.4.2.8 | RM11_1000 | -
UTP:alpha-D-glucose-1-phosphate uridylyltransferase | H(+) + diphosphate(3-) + UDP-D-glucose(2-) <-> H(+) + UTP (3-) + alpha-D-glucose 1-phosphate(2-) | intracellular | 2.7.7.9 | RM11_0154 | -